# Cysteine and methionine metabolism - Chryseobacterium sp. T16E-39
KEGG pathway chry00270
Organism: Chryseobacterium sp. T16E-39 (Prokaryotes > Bacteria > Bacteroidota > Chryseobacterium)
The steps and any description are KEGG's general ones. This genome's genes are matched to them by orthology.
Class: Metabolism > Amino acid metabolism

Cysteine and methionine are sulfur-containing amino acids. Cysteine is synthesized from serine through different pathways in different organism groups. In bacteria and plants, cysteine is converted from serine (via acetylserine) by transfer of hydrogen sulfide. In animals, methionine-derived homocysteine is used as sulfur source and its condensation product with serine (cystathionine) is converted to cysteine. Cysteine is metabolized to pyruvate in multiple routes. Methionine is an essential amino acid, which animals cannot synthesize. In bacteria and plants, methionine is synthesized from aspartate. S-Adenosylmethionine (SAM), synthesized from methionine and ATP, is a methyl group donor in many important transfer reactions including DNA methylation for regulation of gene expression. SAM may also be used to regenerate methionine in the methionine salvage pathway.

Cysteine biosynthesis, serine => cysteine (module M00021, complete in this genome):
(1) L-Serine <=> O-Acetyl-L-serine. L-Serine + Acetyl-CoA <=> O-Acetyl-L-serine + CoA (R00586, EC 2.3.1.30). Catalysed by serine O-acetyltransferase: CEY12_16045, CEY12_04185.
(2) O-Acetyl-L-serine + Hydrogen sulfide => L-Cysteine. O-Acetyl-L-serine + Hydrogen sulfide <=> L-Cysteine + Acetate (R00897, EC 2.5.1.47). Catalysed by cysteine synthase: cysK (CEY12_04190).

Cysteine biosynthesis, homocysteine + serine => cysteine (module M00338, complete in this genome):
(1) L-Serine + L-Homocysteine => L-Cystathionine. L-Serine + L-Homocysteine <=> L-Cystathionine + H2O (R01290, EC 4.2.1.22). Catalysed by cystathionine beta-synthase: CEY12_04595, CEY12_08710.
(2) L-Cystathionine <=> L-Cysteine. L-Cystathionine + H2O <=> L-Cysteine + Ammonia + 2-Oxobutanoate (R01001, EC 4.4.1.1). Catalysed by cystathionine gamma-lyase: CEY12_08945.

Methionine biosynthesis, aspartate => homoserine => methionine (module M00017, partly present):
(1) L-Aspartate => 4-Phospho-L-aspartate. ATP + L-Aspartate <=> ADP + 4-Phospho-L-aspartate (R00480, EC 2.7.2.4). Catalysed by aspartate kinase: CEY12_08630; bifunctional aspartokinase / homoserine dehydrogenase 1: CEY12_10730, CEY12_17050.
(2) 4-Phospho-L-aspartate => L-Aspartate 4-semialdehyde. L-Aspartate 4-semialdehyde + Orthophosphate + NADP+ <=> 4-Phospho-L-aspartate + NADPH + H+ (R02291, EC 1.2.1.11). Catalysed by aspartate-semialdehyde dehydrogenase: CEY12_15895.
(3) L-Aspartate 4-semialdehyde <=> L-Homoserine. L-Homoserine + NAD+ <=> L-Aspartate 4-semialdehyde + NADH + H+ (R01773, EC 1.1.1.3). Catalysed by bifunctional aspartokinase / homoserine dehydrogenase 1: CEY12_10730, CEY12_17050. Alternatively: L-Homoserine + NADP+ <=> L-Aspartate 4-semialdehyde + NADPH + H+ (R01775, EC 1.1.1.3). Catalysed by bifunctional aspartokinase / homoserine dehydrogenase 1: CEY12_10730, CEY12_17050.
(4) L-Homoserine <=> O-Succinyl-L-homoserine. Succinyl-CoA + L-Homoserine <=> CoA + O-Succinyl-L-homoserine (R01777, EC 2.3.1.46). Catalysed by homoserine O-acetyltransferase/O-succinyltransferase: CEY12_17045.
(5) O-Succinyl-L-homoserine => L-Cystathionine. Reaction R03260. No gene is listed for this step.
(6) From the product of step 3: L-Homoserine => O-Phospho-L-homoserine. ATP + L-Homoserine <=> ADP + O-Phospho-L-homoserine (R01771, EC 2.7.1.39). Catalysed by homoserine kinase: CEY12_10735.
(7) O-Phospho-L-homoserine => L-Cystathionine. Reaction R13363. No gene is listed for this step.
(8) L-Cystathionine => L-Homocysteine. L-Cystathionine + H2O <=> L-Homocysteine + Ammonia + Pyruvate (R01286, EC 4.4.1.13). Catalysed by cysteine-S-conjugate beta-lyase: CEY12_01760.
(9) L-Homocysteine => L-Methionine. 5-Methyltetrahydrofolate + L-Homocysteine <=> Tetrahydrofolate + L-Methionine (R00946, EC 2.1.1.13). Catalysed by 5-methyltetrahydrofolate--homocysteine methyltransferase: CEY12_17060, metH (CEY12_17065). Alternatively: 5-Methyltetrahydropteroyltri-L-glutamate + L-Homocysteine <=> Tetrahydropteroyltri-L-glutamate + L-Methionine (R04405, EC 2.1.1.14). Catalysed by 5-methyltetrahydropteroyltriglutamate--homocysteine methyltransferase: CEY12_05320.

Methionine degradation (module M00035, partly present):
(1) L-Methionine => S-Adenosyl-L-methionine. Orthophosphate + Diphosphate + S-Adenosyl-L-methionine <=> ATP + L-Methionine + H2O (R00177, EC 2.5.1.6). Catalysed by S-adenosylmethionine synthetase: CEY12_12985.
(2) S-Adenosyl-L-methionine => S-Adenosyl-L-homocysteine. Reaction R04858. No gene is listed for this step.
(3) S-Adenosyl-L-homocysteine => L-Homocysteine. S-Adenosyl-L-homocysteine + H2O <=> Adenosine + L-Homocysteine (R00192, EC 3.13.2.1). Catalysed by adenosylhomocysteinase: CEY12_08260.
(4) L-Serine + L-Homocysteine => L-Cystathionine. Reaction R01290 (CEY12_04595, CEY12_08710), as in step 1 of module M00338.

Further reactions:
- 5'-Methylthioadenosine => 5-Methylthio-D-ribose. 5'-Methylthioadenosine + H2O <=> Adenine + 5-Methylthio-D-ribose (R01401, EC 3.2.2.9). Catalysed by adenosylhomocysteine nucleosidase: CEY12_03330.
- S-Adenosyl-L-homocysteine => S-Ribosyl-L-homocysteine. S-Adenosyl-L-homocysteine + H2O <=> S-Ribosyl-L-homocysteine + Adenine (R00194, EC 3.2.2.9). Catalysed by adenosylhomocysteine nucleosidase: CEY12_03330.
- L-Methionine => Methanethiol. L-Methionine + H2O <=> Methanethiol + Ammonia + 2-Oxobutanoate (R00654, EC 4.4.1.11). Catalysed by methionine-gamma-lyase: CEY12_21255.
- L-Homoserine => O-Acetyl-L-homoserine. Acetyl-CoA + L-Homoserine <=> CoA + O-Acetyl-L-homoserine (R01776, EC 2.3.1.31). Catalysed by homoserine O-acetyltransferase/O-succinyltransferase: CEY12_17045.
- 2-Oxobutanoate <=> (S)-2-Aminobutanoate. (S)-2-Aminobutanoate + 2-Oxoglutarate <=> 2-Oxobutanoate + L-Glutamate (R10991, EC 2.6.1.42). Catalysed by branched-chain amino acid aminotransferase: CEY12_01995, CEY12_02465.
- O-Succinyl-L-homoserine => L-Homocysteine. O-Succinyl-L-homoserine + Hydrogen sulfide <=> L-Homocysteine + Succinate (R01288, EC 2.5.1.-). Catalysed by O-succinylhomoserine sulfhydrylase: CEY12_17055.
- L-Cysteine <=> Pyruvate. L-Cysteine + H2O <=> Hydrogen sulfide + Pyruvate + Ammonia (R00782, EC 4.4.1.1, 4.4.1.13). Catalysed by cystathionine gamma-lyase: CEY12_08945; cysteine-S-conjugate beta-lyase: CEY12_01760.
- 3-Sulfino-L-alanine => 3-Sulfinylpyruvate. 3-Sulfino-L-alanine + 2-Oxoglutarate <=> 3-Sulfinylpyruvate + L-Glutamate (R02619, EC 2.6.1.1). Catalysed by aspartate aminotransferase: CEY12_10485, CEY12_04675, CEY12_02095.
- Mercaptopyruvate => Pyruvate. Mercaptopyruvate + Thioredoxin <=> Hydrogen sulfide + Pyruvate + Thioredoxin disulfide (R03105, EC 2.8.1.2). Catalysed by thiosulfate/3-mercaptopyruvate sulfurtransferase: CEY12_14965.
- L-Cysteine <=> Mercaptopyruvate. L-Cysteine + 2-Oxoglutarate <=> Mercaptopyruvate + Glutamate (R00896, EC 2.6.1.1). Catalysed by aspartate aminotransferase: CEY12_10485, CEY12_04675, CEY12_02095.
- L-Cysteate <=> 3-Sulfopyruvate. L-Cysteate + 2-Oxoglutarate <=> 3-Sulfopyruvate + L-Glutamate (R02433, EC 2.6.1.1). Catalysed by aspartate aminotransferase: CEY12_10485, CEY12_04675, CEY12_02095.
- L-Cystine => Thiocysteine. L-Cystine + H2O <=> Pyruvate + Ammonia + Thiocysteine (R02408, EC 4.4.1.1, 4.4.1.13). Catalysed by cystathionine gamma-lyase: CEY12_08945; cysteine-S-conjugate beta-lyase: CEY12_01760.
- L-Serine => Dehydroalanine. L-Serine <=> Dehydroalanine + H2O (R00590, EC 4.3.1.17). Catalysed by L-serine dehydratase: CEY12_20940.
- O-Phospho-L-serine <=> 3-Phosphonooxypyruvate. O-Phospho-L-serine + 2-Oxoglutarate <=> 3-Phosphonooxypyruvate + L-Glutamate (R04173, EC 2.6.1.52). Catalysed by phosphoserine aminotransferase: CEY12_02045.
- 3-Phosphonooxypyruvate <=> 3-Phospho-D-glycerate. 3-Phospho-D-glycerate + NAD+ <=> 3-Phosphonooxypyruvate + NADH + H+ (R01513, EC 1.1.1.95). Catalysed by D-3-phosphoglycerate dehydrogenase / 2-oxoglutarate reductase: CEY12_13035, CEY12_22110, CEY12_02040.
- O-Phospho-L-serine => L-Cysteine. O-Phospho-L-serine + Hydrogen sulfide <=> L-Cysteine + Orthophosphate (R07274, EC 2.5.1.47). Catalysed by cysteine synthase: cysK.
- 1-Aminocyclopropane-1-carboxylate => 2-Oxobutanoate. 1-Aminocyclopropane-1-carboxylate + H2O <=> 2-Oxobutanoate + Ammonia (R00997, EC 3.5.99.7). Catalysed by 1-aminocyclopropane-1-carboxylate deaminase: CEY12_08860.
- L-Methionine S-oxide => L-Methionine. L-Methionine + Thioredoxin disulfide + H2O <=> L-Methionine S-oxide + Thioredoxin (R02025, EC 1.8.4.14). Catalysed by L-methionine (R)-S-oxide reductase: CEY12_20820.
- (2R)-3-Sulfolactate <=> 3-Sulfopyruvate. (2R)-3-Sulfolactate + NAD+ <=> 3-Sulfopyruvate + NADH + H+ (R07136, EC 1.1.1.37). Catalysed by malate dehydrogenase: CEY12_09095.

Modules complete in this genome:
- Cysteine biosynthesis, serine => cysteine (M00021)
- Cysteine biosynthesis, homocysteine + serine => cysteine (M00338)
